AGORA2 Acinetobacter baumannii TYTH 1: Fructose and mannose metabolism
Organism: Acinetobacter baumannii TYTH 1
3 reactions and 4 genes.

reaction | equation | compartment | EC | gene rule | PMID
FBA2: D-Fructose 1-Phosphate D-Glyceraldehyde-3-Phosphate-Lyase | D-Fructose 1-phosphate ⇌ Dihydroxyacetone phosphate + D-Glyceraldehyde | cytosol | 4.1.2.13 | M3Q_RS09860 | -
PMANM: Phosphomannomutase | D-Mannose 1-phosphate ⇌ D-Mannose 6-phosphate | cytosol | 5.4.2.8 | M3Q_RS05560 or M3Q_RS01530 | -
MAN6PI: Mannose-6-Phosphate Isomerase | D-Mannose 6-phosphate ⇌ D-Fructose 6-phosphate | cytosol | 5.3.1.8 | M3Q_RS06390 | -

Genes: M3Q_RS09860, M3Q_RS06390, M3Q_RS05560, M3Q_RS01530